One subsystem of Path2Models BMID000000141407, a genome-scale metabolic model of Nitrosomonas europaea (strain ATCC 19718 / NBRC 14298): 24 reactions and 20 genes.
The model assigns no subsystems; reactions are grouped by the KEGG pathway of their KEGG reaction, so a group may be only a fragment of its pathway. Arrows are two-way because the pipeline did not curate directions.

1. R03898, EC 4.2.1.35
   H2O + citraconate(2-) <-> D-erythro-3-methylmalate(2-)  (intracellular)
   Genes: NE0685 or NE0687

2. (2R,3S)-3-methylmalate:NAD+ oxidoreductase, EC 1.1.1.85, 1.1.1.n5
   NADH(2-) + CO(2) + 2-oxobutanoate <-> D-erythro-3-methylmalate(2-) + NAD(+)  (intracellular)
   Genes: NE0688

3. 3-Isopropylmalate:NAD+ oxidoreductase, EC 1.1.1.85
   H(+) + NADH(2-) + (2S)-2-isopropyl-3-oxosuccinate(2-) <-> NAD(+) + (2R,3S)-3-isopropylmalate(2-)  (intracellular)
   Genes: NE0688 or MetaCyc_GJNO_708_MONOMER

4. 3-Isopropylmalate hydro-lyase, EC 4.2.1.33
   (2R,3S)-3-isopropylmalate(2-) <-> 2-isopropylmaleate(2-) + H2O  (intracellular)
   Genes: NE0685 or NE0687 or MetaCyc_GJNO_705_MONOMER or MetaCyc_GJNO_707_MONOMER

5. 2-Isopropylmalate hydro-lyase, EC 4.2.1.33
   (2S)-2-isopropylmalate(2-) <-> 2-isopropylmaleate(2-) + H2O  (intracellular)
   Genes: NE0685 or NE0687 or MetaCyc_GJNO_705_MONOMER or MetaCyc_GJNO_707_MONOMER

6. L-leucine:NAD+ oxidoreductase (deaminating), EC 1.4.1.9
   H(+) + NADH(2-) + NH4(+) + 4-methyl-2-oxopentanoate <-> L-leucine zwitterion + H2O + NAD(+)  (intracellular)
   Genes: NE1893

7. L-Leucine:2-oxoglutarate aminotransferase, EC 2.6.1.42, 2.6.1.6, 2.6.1.67
   4-methyl-2-oxopentanoate + L-glutamate <-> L-leucine zwitterion + 2-oxoglutarate  (intracellular)
   Genes: NE1893 or MetaCyc_GJNO_1929_MONOMER

8. L-Valine:2-oxoglutarate aminotransferase, EC 2.6.1.42, 2.6.1.6
   3-methyl-2-oxobutanoate + L-glutamate <-> L-valine zwitterion + 2-oxoglutarate  (intracellular)
   Genes: NE1893 or NE2368 or MetaCyc_GJNO_1929_MONOMER

9. L-Isoleucine:2-oxoglutarate aminotransferase, EC 2.6.1.42, 2.6.1.67
   2-oxoglutarate + L-isoleucine zwitterion <-> (S)-3-methyl-2-oxovalerate + L-glutamate  (intracellular)
   Genes: NE1893 or MetaCyc_GJNO_1929_MONOMER

10. (R)-2,3-Dihydroxy-3-methylpentanoate hydro-lyase, EC 4.2.1.9
   H2O + (S)-3-methyl-2-oxovalerate <-> (2R,3R)-2,3-dihydroxy-3-methylpentanoate  (intracellular)
   Genes: NE0104 or MetaCyc_GJNO_114_MONOMER

11. (R)-2,3-Dihydroxy-3-methylpentanoate:NADP+ oxidoreductase (isomerizing), EC 1.1.1.86
   H(+) + (R)-3-hydroxy-3-methyl-2-oxopentanoate + NADPH <-> (2R,3R)-2,3-dihydroxy-3-methylpentanoate + NADP(+)  (intracellular)
   Genes: NE1323

12. (R)-2,3-Dihydroxy-3-methylbutanoate:NADP+ oxidoreductase (isomerizing), EC 1.1.1.86
   H(+) + 3-hydroxy-3-methyl-2-oxobutanoate + NADPH <-> NADP(+) + 2,3-dihydroxy-3-methylbutanoate  (intracellular)
   Genes: NE1323

13. 2,3-Dihydroxy-3-methylbutanoate hydro-lyase, EC 4.2.1.9
   2,3-dihydroxy-3-methylbutanoate <-> H2O + 3-methyl-2-oxobutanoate  (intracellular)
   Genes: NE0104 or MetaCyc_GJNO_114_MONOMER

14. acetyl-CoA:3-methyl-2-oxobutanoate C-acetyltransferase (thioester-hydrolysing, carboxymethyl-forming), EC 2.3.3.13, 4.1.3.12
   H2O + acetyl-CoA(4-) + 3-methyl-2-oxobutanoate <-> H(+) + CoA + (2S)-2-isopropylmalate(2-)  (intracellular)
   Genes: NE1320 or MetaCyc_GJNO_1347_MONOMER

15. L-Valine:pyruvate aminotransferase, EC 2.6.1.66
   3-methyl-2-oxobutanoate + L-alanine zwitterion <-> L-valine zwitterion + pyruvate  (intracellular)
   Genes: NE2368 or NE1893

16. pyruvate:2-oxobutanoate acetaldehydetransferase (decarboxylating), EC 2.2.1.6, 4.1.3.18
   H(+) + 2-oxobutanoate + pyruvate <-> (S)-2-hydroxy-2-ethyl-3-oxobutanoate + CO(2)  (intracellular)
   Genes: NE1324 or NE1325 or MetaCyc_GJNO_1351_MONOMER or MetaCyc_GJNO_1352_MONOMER

17. (S)-2-Aceto-2-hydroxybutanoate:NADP+ oxidoreductase (isomerizing), EC 1.1.1.86, 5.4.99.3
   (S)-2-hydroxy-2-ethyl-3-oxobutanoate <-> (R)-3-hydroxy-3-methyl-2-oxopentanoate  (intracellular)
   Genes: NE1323

18. pyruvate:pyruvate acetaldehydetransferase (decarboxylating), EC 2.2.1.6, 4.1.3.18
   H(+) + 2 pyruvate <-> CO(2) + 2-acetyllactate  (intracellular)
   Genes: NE1324 or NE1325 or MetaCyc_GJNO_1351_MONOMER or MetaCyc_GJNO_1352_MONOMER

19. 2-Acetolactate methylmutase, EC 1.1.1.86, 5.4.99.3
   3-hydroxy-3-methyl-2-oxobutanoate <-> 2-acetyllactate  (intracellular)
   Genes: NE1323

20. R01652, EC 1.1.1.85
   H(+) + (2S)-2-isopropyl-3-oxosuccinate(2-) <-> CO(2) + 4-methyl-2-oxopentanoate  (intracellular)
   Genes: NE0688

21. L-Valine:NAD+ oxidoreductase(deaminating), EC 1.4.1.23, 1.4.1.9
   H(+) + NADH(2-) + NH4(+) + 3-methyl-2-oxobutanoate <-> L-valine zwitterion + H2O + NAD(+)  (intracellular)
   Genes: NE1893 or NE2368

22. L-Isoleucine:NAD+ oxidoreductase(deaminating), EC 1.4.1.9
   H2O + L-isoleucine zwitterion + NAD(+) <-> H(+) + NADH(2-) + NH4(+) + (S)-3-methyl-2-oxovalerate  (intracellular)
   Genes: NE1893

23. L-threonine ammonia-lyase (2-oxobutanoate-forming), EC 4.3.1.19
   NH4(+) + 2-oxobutanoate <-> L-threonine zwitterion  (intracellular)
   Genes: NE0701 or MetaCyc_GJNO_721_MONOMER

24. (R)-2-Methylmalate hydro-lyase, EC 4.2.1.35
   H2O + citraconate(2-) <-> D-citramalate(2-)  (intracellular)
   Genes: NE0685 or NE0687

Genes: NE0701, MetaCyc_GJNO_721_MONOMER, NE1893, NE2368, MetaCyc_GJNO_1929_MONOMER, NE0685, NE0687, NE0688, NE1323, MetaCyc_GJNO_705_MONOMER, MetaCyc_GJNO_707_MONOMER, MetaCyc_GJNO_708_MONOMER, NE1320, MetaCyc_GJNO_1347_MONOMER, NE0104, MetaCyc_GJNO_114_MONOMER, NE1324, NE1325, MetaCyc_GJNO_1351_MONOMER, MetaCyc_GJNO_1352_MONOMER

Subsystem: Valine, leucine and isoleucine biosynthesis